A KEGG organism pathway
Organism: Bacteroides fragilis BOB25 (Prokaryotes > Bacteria > Bacteroidota > Bacteroides)
Genes are placed on KEGG's reference pathway by orthology. The organism may not use every step.

## Genes
- VU15_12345: RNA polymerase sigma factor rpoD [K03086]
- VU15_20190: RNA polymerase sigma54 factor [K03092]

This pathway is Flagellar assembly - Bacteroides fragilis BOB25.
KEGG pathway bfb02040
Class: Cellular Processes > Cell motility
